A KEGG organism pathway
Organism: Bifidobacterium animalis subsp. lactis BLC1 (Prokaryotes > Bacteria > Actinomycetota > Bifidobacterium)
Derived from the reference map by orthology, which does not show that the pathway is active here.

Reactions
  Propanoyl-CoA => (S)-Methylmalonyl-CoA. ATP + Propanoyl-CoA + HCO3- <=> ADP + Orthophosphate + (S)-Methylmalonyl-CoA (R01859, EC 6.4.1.3). Catalysed by propionyl-CoA carboxylase beta subunit: BLC1_0303; acetyl-CoA/propionyl-CoA/long-chain acyl-CoA carboxylase, biotin carboxylase, biotin carboxyl carrier protein: BLC1_0132, BLC1_0302.
  Propanoyl phosphate <=> Propanoyl-CoA. Propanoyl-CoA + Orthophosphate <=> Propanoyl phosphate + CoA (R00921, EC 2.3.1.8). Catalysed by phosphate acetyltransferase: BLC1_0930.
  2-Oxobutanoate <=> Propanoyl-CoA. 2-Oxobutanoate + CoA <=> Propanoyl-CoA + Formate (R06987, EC 2.3.1.54). Catalysed by formate C-acetyltransferase: BLC1_1038.
  Enzyme N6-(dihydrolipoyl)lysine => Enzyme N6-(lipoyl)lysine. Enzyme N6-(dihydrolipoyl)lysine + NAD+ <=> Enzyme N6-(lipoyl)lysine + NADH + H+ (R07618, EC 1.8.1.4). Catalysed by dihydrolipoyl dehydrogenase: BLC1_0673.
  Propanoate <=> Propanoyl phosphate. ATP + Propanoate <=> ADP + Propanoyl phosphate (R01353, EC 2.7.2.1). Catalysed by acetate kinase: BLC1_0931.
  Acetyl-CoA => Malonyl-CoA. ATP + Acetyl-CoA + HCO3- <=> ADP + Orthophosphate + Malonyl-CoA (R00742, EC 6.4.1.2). Catalysed by acetyl-CoA/propionyl-CoA/long-chain acyl-CoA carboxylase, biotin carboxylase, biotin carboxyl carrier protein: BLC1_0132, BLC1_0302.
  Succinate <=> Succinyl-CoA. ATP + Succinate + CoA <=> ADP + Orthophosphate + Succinyl-CoA (R00405, EC 6.2.1.5). Catalysed by succinyl-CoA synthetase alpha subunit: BLC1_0780; succinyl-CoA synthetase beta subunit: BLC1_0781.
  2-Hydroxybutanoic acid <=> 2-Oxobutanoate. 2-Hydroxybutanoic acid + NAD+ <=> 2-Oxobutanoate + NADH + H+ (R01000, EC 1.1.1.27). Catalysed by L-lactate dehydrogenase: BLC1_0307, BLC1_1176.

This pathway is Propanoate metabolism - Bifidobacterium animalis subsp. lactis BLC1.
KEGG pathway bbc00640
Class: Metabolism > Carbohydrate metabolism
